One subsystem of SRR9206107.asm1 (Gibbons-Lab/2021_microbiome_course_data), a genome-scale metabolic model of an organism or community that the file does not name: 4 reactions and 4 genes.
The model file names no subsystems; reactions are grouped by the subsystem or pathway that their identifiers have in BiGG, VMH, KEGG or MetaCyc, so a group may be only a fragment of its pathway.

- ATP + Benzoate + CoA + 4 H+ -> AMP + Benzoyl-CoA + Diphosphate in the cytosol. Benzoate CoA ligase (EC 6.2.1.25), encoded by k141_50_107.
- CoA + 4 H+ + O-Succinylbenzoyl-CoA <-> Benzoyl-CoA + Succinyl-CoA in the cytosol. Benzoylsuccinyl-CoA thiolase, no gene assigned.
- Fumarate + Toluene <-> Benzylsuccinate in the cytosol. Benzylsuccinate synthase (EC 4.1.99.11), encoded by k141_100_219 and k141_100_51.
- (Hydroxymethylphenyl)succinyl-CoA + NAD+ <-> H+ + NADH + O-Succinylbenzoyl-CoA in the cytosol. 2-[hydroxy(phenyl)methyl]-succinyl-CoA dehydrogenase, encoded by k141_103_55.

Genes: k141_50_107, k141_100_219, k141_100_51, k141_103_55

Subsystem: Aromatic Compound degradation